Entner-Doudoroff pathway III (semi-phosphorylative) in an organism or community that the file does not name
Subsystem of BA (cumbof/muODE), a genome-scale metabolic model of an organism or community that the file does not name. It holds 12 reactions and 4 genes.

1. 2-phospho-D-glycerate hydro-lyase (phosphoenolpyruvate-forming), EC 4.2.1.11
   2-Phospho-D-glycerate <=> H2O + Phosphoenolpyruvate  (cytosol)
   Genes: AP009256_1_666

2. ATP:pyruvate 2-O-phosphotransferase, EC 2.7.1.40
   H+ + ADP + Phosphoenolpyruvate => Pyruvate + ATP  (cytosol)
   Genes: AP009256_1_699

3. GTP:pyruvate 2-O-phosphotransferase, EC 2.7.1.40
   H+ + Phosphoenolpyruvate + GDP => Pyruvate + GTP  (cytosol)
   Genes: AP009256_1_699

4. CTP:pyruvate 2-O-phosphotransferase, EC 2.7.1.40
   H+ + Phosphoenolpyruvate + CDP => Pyruvate + CTP  (cytosol)
   Genes: AP009256_1_699

5. UTP:pyruvate 2-O-phosphotransferase, EC 2.7.1.40
   H+ + UDP + Phosphoenolpyruvate => Pyruvate + UTP  (cytosol)
   Genes: AP009256_1_699

6. ITP:pyruvate 2-O-phosphotransferase, EC 2.7.1.40
   H+ + Phosphoenolpyruvate + IDP => Pyruvate + ITP  (cytosol)
   Genes: AP009256_1_699

7. dATP:pyruvate 2-O-phosphotransferase, EC 2.7.1.40
   H+ + Phosphoenolpyruvate + dADP => Pyruvate + dATP  (cytosol)
   Genes: AP009256_1_699

8. dGTP:pyruvate 2-O-phosphotransferase, EC 2.7.1.40
   H+ + Phosphoenolpyruvate + dGDP => Pyruvate + dGTP  (cytosol)
   Genes: AP009256_1_699

9. NTP:pyruvate O2-phosphotransferase, EC 2.7.1.40
   H+ + Phosphoenolpyruvate + NDP => Pyruvate + NTP  (cytosol)
   Genes: AP009256_1_699

10. 2-Phospho-D-glycerate 2,3-phosphomutase, EC 5.4.2.11
   2-Phospho-D-glycerate <=> 3-Phosphoglycerate  (cytosol)
   Genes: AP009256_1_389

11. D-gluconate hydro-lyase (2-dehydro-3-deoxy-D-gluconate-forming), EC 4.2.1.140, 4.2.1.39
   GLCN => H2O + 2-keto-3-deoxygluconate  (cytosol)
   Genes: AP009256_1_559

12. 3-Phospho-D-erythronate hydro-lyase, EC 4.2.1.11
   3-Phospho-D-erythronate <=> H2O + Phosphoenol-4-deoxy-3-tetrulosonate  (cytosol)
   Genes: AP009256_1_666